One subsystem of Path2Models BMID000000142294, a genome-scale metabolic model of Methanolobus psychrophilus R15: 1 reaction and 1 gene.
The model assigns no subsystems; reactions are grouped by the KEGG pathway of their KEGG reaction, so a group may be only a fragment of its pathway. Arrows are two-way because the pipeline did not curate directions.

1. Acetyl-CoA:acetyl-CoA C-acetyltransferase, EC 2.3.1.16, 2.3.1.9
   CoA + acetoacetyl-CoA(4-) ⇌ 2 acetyl-CoA(4-)  (intracellular)
   Genes: Mpsy_1639

Subsystem: Benzoate degradation